OVCAR_4_Zielinski_2017_core (PhysiCelldFBA/dfba_sbml_models): Folate Metabolism
Organism: Homo sapiens
5 reactions and 6 genes.
The model file names no subsystems; reactions are grouped by the subsystem or pathway that their identifiers have in BiGG, VMH, KEGG or MetaCyc, so a group may be only a fragment of its pathway.

1. methylenetetrahydrofolate dehydrogenase (NADP) (MTHFD), EC 1.5.1.5
   5,10-Methylenetetrahydrofolate + NADP+ <=> 5,10-Methenyltetrahydrofolate + NADPH  (cytosol)
   Genes: MTHFD1

2. methenyltetrahydrofolate cyclohydrolase (MTHFC), EC 1.5.1.15, 3.5.4.9
   H2O + 5,10-Methenyltetrahydrofolate <=> 10-Formyltetrahydrofolate + H+  (cytosol)
   Genes: MTHFD1 or MTHFD2L or MTHFD2P1

3. formyltetrahydrofolate dehydrogenase (FTHFDH), EC 1.5.1.6
   10-Formyltetrahydrofolate + H2O + NADP+ => CO2 + H+ + NADPH + 5,6,7,8-Tetrahydrofolate  (cytosol)
   Genes: ALDH1L1

4. methylenetetrahydrofolate dehydrogenase (NAD), mitochondrial (MTHFD2m), EC 1.5.1.15
   5,10-Methylenetetrahydrofolate + NAD+ => 5,10-Methenyltetrahydrofolate + NADH  (mitochondrion)
   Genes: MTHFD2

5. methenyltetrahydrifikate cyclohydrolase, mitochondrial (MTHFCm), EC 1.5.1.15, 3.5.4.9
   H2O + 5,10-Methenyltetrahydrofolate <=> 10-Formyltetrahydrofolate + H+  (mitochondrion)
   Genes: MTHFD1L or MTHFD2